One subsystem of ModelinRefCondition_gtp_c (bgoli/cbmpy-dev), a genome-scale metabolic model of an organism or community that the file does not name: 40 reactions.
The model file names no subsystems; reactions are grouped by the subsystem or pathway that their identifiers have in BiGG, VMH, KEGG or MetaCyc, so a group may be only a fragment of its pathway.

- ATP + H+ + Nicotinate D-ribonucleotide <-> Diphosphate + Deamino-NAD+ in the cytosol. nicotinate-nucleotide adenylyltransferase reversible (EC 2.7.7.1, 2.7.7.18), no gene assigned.
- H2O + AMP -> Phosphate + Adenosine in the cytosol. 5'-nucleotidase (AMP) (EC 3.1.3.5), no gene assigned.
- Phosphate + Adenosine <-> Adenine + alpha-D-Ribose 1-phosphate in the cytosol. purine-nucleoside phosphorylase (Adenosine) (EC 2.4.2.1), no gene assigned.
- Adenine + 5-Phospho-alpha-D-ribose 1-diphosphate -> Diphosphate + AMP in the cytosol. adenine phosphoribosyltransferase (EC 2.4.2.7, 2.4.2.8), no gene assigned.
- UDP + Reduced thioredoxin -> H2O + dUDP + Oxidized thioredoxin in the cytosol. ribonucleoside-diphosphate reductase (UDP) (EC 1.17.4.1), no gene assigned.
- ATP + dUDP <-> ADP + dUTP in the cytosol. nucleoside-diphosphate kinase (ATP_dUDP) (EC 2.7.4.6), no gene assigned.
- ATP + dUMP <-> ADP + dUDP in the cytosol. uridylate kinase (dUMP) (EC 2.7.4.13, 2.7.4.4, 2.7.4.9), no gene assigned.
- 5,10-Methylenetetrahydrofolate + dUMP -> 7,8-Dihydrofolate + dTMP in the cytosol. thymidylate synthase (EC 2.1.1.45), no gene assigned.
- ATP + dTMP <-> ADP + dTDP in the cytosol. dTMP kinase (EC 2.7.4.12, 2.7.4.13, 2.7.4.9), no gene assigned.
- ATP + dTDP <-> ADP + dTTP in the cytosol. nucleoside-diphosphate kinase (ATP_dTDP) (EC 2.7.4.6), no gene assigned.
- ATP + UDP <-> ADP + UTP in the cytosol. nucleoside-diphosphate kinase (ATP_UDP) (EC 2.7.4.6), no gene assigned.
- H2O + UTP -> H+ + Diphosphate + UMP in the cytosol. Nucleoside triphosphate pyrophosphorylase (utp) (EC 3.6.1.8, 3.6.1.9), no gene assigned.
- ATP + UMP <-> ADP + UDP in the cytosol. UMP kinase (EC 2.7.4.14, 2.7.4.22, 2.7.4.4), no gene assigned.
- ATP + GDP <-> ADP + GTP in the cytosol. nucleoside-diphosphate kinase (ATP_GDP) (EC 2.7.4.6), no gene assigned.
- H+ + GDP + Phosphoenolpyruvate -> GTP + Pyruvate in the cytosol. pyruvate kinase(3) (EC 2.7.1.40), no gene assigned.
- H+ + Phosphoenolpyruvate + UDP -> Pyruvate + UTP in the cytosol. pyruvate kinase(2) (EC 2.7.1.40), no gene assigned.
- GTP -> Diphosphate + 3',5'-Cyclic GMP in the cytosol. guanylate cyclase (EC 4.6.1.1, 4.6.1.2), no gene assigned.
- H2O + ADPribose -> 2 H+ + AMP + alpha-D-Ribose 5-phosphate in the cytosol. ADPribose diphosphatase (EC 3.6.1.13), no gene assigned.
- ATP + Thymidine -> ADP + H+ + dTMP in the cytosol. thymidine kinase (ATP_thymidine) (EC 2.7.1.145, 2.7.1.21), no gene assigned.
- ITP + H2O -> IMP + Diphosphate + H+ in the cytosol. Nucleoside triphosphate pyrophosphorylase (itp) (EC 3.6.1.-, 3.6.1.8, 3.6.1.9), no gene assigned.
- GDP + Reduced thioredoxin -> H2O + dGDP + Oxidized thioredoxin in the cytosol. ribonucleoside-diphosphate reductase (GDP) (EC 1.17.4.1), no gene assigned.
- ATP + dGDP <-> ADP + dGTP in the cytosol. nucleoside-diphosphate kinase (ATP_dGDP) (EC 2.7.4.6), no gene assigned.
- H2O + dGTP -> Inorganic triphosphate + Deoxyguanosine in the cytosol. Nucleoside triphosphate tripolyhydrolase (EC 3.1.5.1), no gene assigned.
- ADP + Reduced thioredoxin -> H2O + dADP + Oxidized thioredoxin in the cytosol. ribonucleoside-diphosphate reductase (ADP) (EC 1.17.4.1), no gene assigned.
- ATP + dADP <-> ADP + dATP in the cytosol. nucleoside-diphosphate kinase (ATP_dADP) (EC 2.7.4.6), no gene assigned.
- ATP + CMP <-> ADP + CDP in the cytosol. cytidylate kinase (CMP) (EC 2.7.4.14, 2.7.4.25), no gene assigned.
- ATP + CDP <-> ADP + CTP in the cytosol. nucleoside-diphosphate kinase (ATP_CDP) (EC 2.7.4.6), no gene assigned.
- H2O + CTP -> H+ + Diphosphate + CMP in the cytosol. Nucleoside triphosphate pyrophosphorylase (ctp) (EC 3.6.1.65, 3.6.1.8, 3.6.1.9), no gene assigned.
- H+ + CDP + Phosphoenolpyruvate -> Pyruvate + CTP in the cytosol. pyruvate kinase(4) (EC 2.7.1.40), no gene assigned.
- CDP + Reduced thioredoxin -> H2O + dCDP + Oxidized thioredoxin in the cytosol. ribonucleoside-diphosphate reductase (CDP) (EC 1.17.4.1), no gene assigned.
- ATP + dCDP <-> ADP + dCTP in the cytosol. nucleoside-diphosphate kinase (ATP_dCDP) (EC 2.7.4.6), no gene assigned.
- H+ + H2O + dCTP -> Ammonium + dUTP in the cytosol. dCTP deaminase (EC 3.5.4.13), no gene assigned.
- H2O + CMP -> Phosphate + Cytidine in the cytosol. 5'-nucleotidase (CMP) (EC 3.1.3.5, 3.1.3.91), no gene assigned.
- ATP + AMP <-> 2 ADP in the cytosol. adenylate kinase (EC 2.7.4.3), no gene assigned.
- H2O + GTP -> H+ + Diphosphate + GMP in the cytosol. Nucleoside triphosphate pyrophosphorylase (gtp) (EC 3.6.1.-, 3.6.1.8, 3.6.1.9), no gene assigned.
- ATP + GMP <-> ADP + GDP in the cytosol. guanylate kinase (GMP_ATP) (EC 2.7.4.8), no gene assigned.
- ATP -> Diphosphate + 3',5'-Cyclic AMP, Adenosine 3[-,5[-cyclic monophosphate, Cyclic adenylic acid in the cytosol. adenylate cyclase (EC 4.6.1.1), no gene assigned.
- H2O + AMP -> alpha-D-Ribose 5-phosphate + Adenine in the cytosol. AMP nucleosidase (EC 3.2.2.4), no gene assigned.
- H+ + H2O + Cytosine -> Ammonium + Uracil in the cytosol. Cytosine deaminase (EC 3.5.4.1), no gene assigned.
- 5-Phospho-alpha-D-ribose 1-diphosphate + Uracil -> Diphosphate + UMP in the cytosol. uracil phosphoribosyltransferase (EC 2.4.2.9), no gene assigned.

Subsystem: Nucleotide Salvage Pathway